# Biosynthesis of secondary metabolites - Halomonas sp. NyZ770 (part 2 of 2)
KEGG pathway hany01110
Organism: Halomonas sp. NyZ770 (Prokaryotes > Bacteria > other Gammaproteobacteria > Halomonas)
Derived from the reference map by orthology, which does not show that the pathway is active here.
Only part of this genome's gene assignments is listed here.

## Further reactions
  L-Glutamate + L-Cysteine => gamma-L-Glutamyl-L-cysteine. ATP + L-Glutamate + L-Cysteine <=> ADP + Orthophosphate + gamma-L-Glutamyl-L-cysteine (R00894, EC 6.3.2.2). Catalysed by glutamate---cysteine ligase: gshA (LG409_05975).
  trans,trans-Farnesyl diphosphate <=> di-trans,poly-cis-Undecaprenyl diphosphate. trans,trans-Farnesyl diphosphate + 8 Isopentenyl diphosphate <=> di-trans,poly-cis-Undecaprenyl diphosphate + 8 Diphosphate (R06447, EC 2.5.1.31). Catalysed by undecaprenyl diphosphate synthase: uppS (LG409_15605).
  trans,trans-Farnesyl diphosphate <=> all-trans-Octaprenyl diphosphate. trans,trans-Farnesyl diphosphate + 5 Isopentenyl diphosphate <=> all-trans-Octaprenyl diphosphate + 5 Diphosphate (R09248, EC 2.5.1.90). Catalysed by octaprenyl-diphosphate synthase: ispB (LG409_01440).
  Acyl-carrier protein + Malonyl-CoA <=> Malonyl-[acyl-carrier protein]. Malonyl-CoA + Acyl-carrier protein <=> CoA + Malonyl-[acyl-carrier protein] (R01626, EC 2.3.1.39). Catalysed by [acyl-carrier-protein] S-malonyltransferase: fabD (LG409_07325).
  Acetyl-CoA <=> Malonyl-CoA. ATP + Acetyl-CoA + HCO3- <=> ADP + Orthophosphate + Malonyl-CoA (R00742, EC 6.4.1.2). Catalysed by acetyl-CoA carboxylase, biotin carboxylase subunit: accC (LG409_08230); acetyl-CoA carboxylase carboxyl transferase subunit beta: accD (LG409_09910); acetyl-CoA carboxylase biotin carboxyl carrier protein: accB (LG409_08235).
  Propanoyl-CoA + Acetyl-CoA <=> 2-Methylacetoacetyl-CoA. Propanoyl-CoA + Acetyl-CoA <=> CoA + 2-Methylacetoacetyl-CoA (R00927, EC 2.3.1.16). Catalysed by acetyl-CoA acyltransferase: fadA.
  Malonyl-CoA <=> Dodecanoyl-[acyl-carrier protein]. Malonyl-CoA + Acetyl-CoA <=> Dodecanoyl-[acyl-carrier protein] (R11671). Catalysed by [acyl-carrier-protein] S-malonyltransferase: fabD.
  Pyruvate <=> Phosphoenolpyruvate. ATP + Pyruvate <=> ADP + Phosphoenolpyruvate (R00200, EC 2.7.1.40). Catalysed by pyruvate kinase: pyk (LG409_03675), pyk (LG409_10770).
  Pyruvate <=> Acetyl-CoA. Pyruvate + CoA + NAD+ <=> Acetyl-CoA + CO2 + NADH + H+ (R00209, EC 1.2.1.104). Catalysed by pyruvate dehydrogenase E1 component: aceE (LG409_03300); dihydrolipoyl dehydrogenase: lpdA; pyruvate dehydrogenase E2 component (dihydrolipoyllysine-residue acetyltransferase): aceF (LG409_03305).
  Sinapyl alcohol <=> Syringyl lignin (R03919, EC 1.11.1.21). Catalysed by catalase-peroxidase: katG (LG409_16910).
  Coniferyl alcohol <=> Guaiacyl lignin (R02596, EC 1.11.1.21). Catalysed by catalase-peroxidase: katG.
  4-Coumaryl alcohol <=> p-Hydroxyphenyl lignin (R04007, EC 1.11.1.21). Catalysed by catalase-peroxidase: katG.
  Dimethylallyl diphosphate <=> tRNA containing 6-isopentenyladenosine. Dimethylallyl diphosphate + tRNA adenine <=> Diphosphate + tRNA containing 6-isopentenyladenosine (R01122, EC 2.5.1.75). Catalysed by tRNA dimethylallyltransferase: miaA (LG409_06790).
  Dimethylallyl diphosphate <=> 1-Hydroxy-2-methyl-2-butenyl 4-diphosphate. Dimethylallyl diphosphate + 2 Oxidized ferredoxin + H2O <=> 1-Hydroxy-2-methyl-2-butenyl 4-diphosphate + 2 Reduced ferredoxin + 2 H+ (R08210, EC 1.17.7.4). Catalysed by 4-hydroxy-3-methylbut-2-en-1-yl diphosphate reductase: ispH.
  Menaquinone <=> Menaquinol. Menaquinone + H+ + NADH <=> Menaquinol + NAD+ (R02964, EC 1.6.5.2). Catalysed by NAD(P)H dehydrogenase (quinone): wrbA (LG409_05400), wrbA (LG409_08940).
  Phylloquinol <=> Phylloquinone. Phylloquinone + NADH + H+ <=> Phylloquinol + NAD+ (R03816, EC 1.6.5.2). Catalysed by NAD(P)H dehydrogenase (quinone): wrbA.
  2-Oxoglutarate <=> Succinyl-CoA. 2-Oxoglutarate + CoA + NAD+ <=> Succinyl-CoA + CO2 + NADH + H+ (R08549, EC 1.2.1.105). Catalysed by dihydrolipoyl dehydrogenase: lpdA; 2-oxoglutarate dehydrogenase E2 component (dihydrolipoamide succinyltransferase): odhB (LG409_12880).
  L-Glutamate <=> 2-Oxoglutarate. 2 L-Glutamate + NADP+ <=> L-Glutamine + 2-Oxoglutarate + NADPH + H+ (R00114, EC 1.4.1.13). Catalysed by glutamate synthase (NADPH) large chain: gltB (LG409_14515).
  L-Glutamate <=> L-Glutamyl 5-phosphate. ATP + L-Glutamate <=> ADP + L-Glutamyl 5-phosphate (R00239, EC 2.7.2.11). Catalysed by glutamate 5-kinase: proB (LG409_01460).
  L-Glutamate <=> N-Acetyl-L-glutamate. Acetyl-CoA + L-Glutamate <=> CoA + N-Acetyl-L-glutamate (R00259, EC 2.3.1.1). Catalysed by amino-acid N-acetyltransferase: argA (LG409_14290).
  N-Acetyl-L-glutamate <=> N-Acetyl-L-glutamate 5-phosphate. ATP + N-Acetyl-L-glutamate <=> ADP + N-Acetyl-L-glutamate 5-phosphate (R02649, EC 2.7.2.8). Catalysed by acetylglutamate kinase: argB (LG409_15725).
  L-Glutamate + L-Aspartate 4-semialdehyde <=> 2-Oxoglutarate + L-2,4-Diaminobutanoate (R06977, EC 2.6.1.76). Catalysed by diaminobutyrate-2-oxoglutarate transaminase: ectB (LG409_08840).
  Uroporphyrinogen I <=> Coproporphyrinogen I. Uroporphyrinogen I <=> Coproporphyrinogen I + 4 CO2 (R04972, EC 4.1.1.37). Catalysed by uroporphyrinogen decarboxylase: hemE.
  Heme <=> Heme O. Heme + H2O + trans,trans-Farnesyl diphosphate <=> Heme O + Diphosphate (R07411, EC 2.5.1.141). Catalysed by heme o synthase: cyoE (LG409_13615).
  L-Serine <=> Pyruvate. L-Serine <=> Pyruvate + Ammonia (R00220, EC 4.3.1.17, 4.3.1.19). Catalysed by L-serine dehydratase: LG409_04295; threonine dehydratase: ilvA (LG409_00145).
  L-Serine <=> O-Phospho-L-serine. O-Phospho-L-serine + H2O <=> L-Serine + Orthophosphate (R00582, EC 3.1.3.3). Catalysed by phosphoserine phosphatase: serB (LG409_06595).
  O-Phospho-L-serine <=> 3-Phosphonooxypyruvate. O-Phospho-L-serine + 2-Oxoglutarate <=> 3-Phosphonooxypyruvate + L-Glutamate (R04173, EC 2.6.1.52). Catalysed by phosphoserine aminotransferase: serC (LG409_08395).
  L-Homocysteine <=> L-Methionine. 5-Methyltetrahydrofolate + L-Homocysteine <=> Tetrahydrofolate + L-Methionine (R00946, EC 2.1.1.13). Catalysed by 5-methyltetrahydrofolate--homocysteine methyltransferase: metH (LG409_08910).
  2-(2'-Methylthio)ethylmalic acid <=> 3-(2'-Methylthio)ethylmalic acid (R08620, EC 4.2.1.170). Catalysed by 3-isopropylmalate/(R)-2-methylmalate dehydratase large subunit: leuC.
  2-Phospho-D-glycerate <=> Phosphoenolpyruvate. 2-Phospho-D-glycerate <=> Phosphoenolpyruvate + H2O (R00658, EC 4.2.1.11). Catalysed by enolase 1/2/3: eno (LG409_14495).
  2-Phospho-D-glycerate <=> 3-Phospho-D-glycerate (R01518, EC 5.4.2.12). Catalysed by 2,3-bisphosphoglycerate-independent phosphoglycerate mutase: gpmI (LG409_00195).
  Ammonia <=> L-Glutamine. L-Glutamine + H2O <=> L-Glutamate + Ammonia (R00256, EC 6.3.5.5). Catalysed by carbamoyl-phosphate synthase large subunit: carB; carbamoyl-phosphate synthase small subunit: carA.
  L-Proline <=> (S)-1-Pyrroline-5-carboxylate. L-Proline + NAD+ <=> (S)-1-Pyrroline-5-carboxylate + NADH + H+ (R01248, EC 1.5.1.2). Catalysed by pyrroline-5-carboxylate reductase: proC (LG409_01885).
  L-Proline <=> (S)-1-Pyrroline-5-carboxylate. L-Proline + NADP+ <=> (S)-1-Pyrroline-5-carboxylate + NADPH + H+ (R01251, EC 1.5.1.2). Catalysed by pyrroline-5-carboxylate reductase: proC.
  L-Proline <=> (S)-1-Pyrroline-5-carboxylate. L-Proline + Quinone <=> (S)-1-Pyrroline-5-carboxylate + Hydroquinone (R01253, EC 1.5.5.2). Catalysed by RHH-type transcriptional regulator, proline utilization regulon repressor / proline dehydrogenase / delta 1-pyrroline-5-carboxylate dehydrogenase: putA (LG409_10905).
  ATP + Glycerol <=> ADP + sn-Glycerol 3-phosphate (R00847, EC 2.7.1.30). Catalysed by glycerol kinase: glpK (LG409_07885).
  CDP-diacylglycerol <=> Phosphatidylserine. CDP-diacylglycerol + L-Serine <=> CMP + Phosphatidylserine (R01800, EC 2.7.8.8). Catalysed by CDP-diacylglycerol---serine O-phosphatidyltransferase: pssA (LG409_02425).
  Phosphatidylserine <=> Phosphatidylethanolamine. Phosphatidylserine <=> Phosphatidylethanolamine + CO2 (R02055, EC 4.1.1.65). Catalysed by phosphatidylserine decarboxylase: asd (LG409_06745).
  1,2-Diacyl-sn-glycerol <=> Phosphatidate. ATP + 1,2-Diacyl-sn-glycerol <=> ADP + Phosphatidate (R02240, EC 2.7.1.107). Catalysed by diacylglycerol kinase (ATP): LG409_03025.
  ADP <=> ATP. ATP + NDP <=> ADP + Nucleoside triphosphate (R00331, EC 2.7.4.6). Catalysed by nucleoside-diphosphate kinase: ndk (LG409_14925).
  N-Acetyl-L-glutamate 5-semialdehyde <=> N-Acetyl-L-glutamate 5-phosphate. N-Acetyl-L-glutamate 5-semialdehyde + Orthophosphate + NADP+ <=> N-Acetyl-L-glutamate 5-phosphate + NADPH + H+ (R03443, EC 1.2.1.38). Catalysed by N-acetyl-gamma-glutamyl-phosphate reductase: argC (LG409_18525).
  S-Adenosylmethioninamine + Putrescine <=> Spermidine. S-Adenosylmethioninamine + Putrescine <=> 5'-Methylthioadenosine + Spermidine (R01920, EC 2.5.1.16). Catalysed by spermidine synthase: speE (LG409_17605).
  D-Ribulose 5-phosphate <=> D-Xylulose 5-phosphate (R01529, EC 5.1.3.1). Catalysed by ribulose-phosphate 3-epimerase: rpe (LG409_11545).
  2-Polyprenyl-6-methoxyphenol <=> 2-Polyprenyl-6-methoxy-1,4-benzoquinone. 2-Polyprenyl-6-methoxyphenol + Oxygen <=> 2-Polyprenyl-6-methoxy-1,4-benzoquinone + H2O (R08773, EC 1.14.13.-). Catalysed by 2-octaprenyl-6-methoxyphenol hydroxylase: ubiH.
  2-Polyprenyl-6-methoxy-1,4-benzoquinone <=> 2-Polyprenyl-3-methyl-6-methoxy-1,4-benzoquinone. 2-Polyprenyl-6-methoxy-1,4-benzoquinone + S-Adenosyl-L-methionine <=> 2-Polyprenyl-3-methyl-6-methoxy-1,4-benzoquinone + S-Adenosyl-L-homocysteine (R08774). Catalysed by demethylmenaquinone methyltransferase / 2-methoxy-6-polyprenyl-1,4-benzoquinol methylase: ubiE.
  2-Polyprenyl-3-methyl-6-methoxy-1,4-benzoquinone <=> 2-Polyprenyl-3-methyl-5-hydroxy-6-methoxy-1,4-benzoquinone. 2-Polyprenyl-3-methyl-6-methoxy-1,4-benzoquinone + Reduced acceptor + Oxygen <=> 2-Polyprenyl-3-methyl-5-hydroxy-6-methoxy-1,4-benzoquinone + Acceptor + H2O (R08775, EC 1.14.13.-). Catalysed by 3-demethoxyubiquinol 3-hydroxylase: LG409_14655.
  D-Fructose 1,6-bisphosphate <=> Glycerone phosphate + D-Glyceraldehyde 3-phosphate (R01068, EC 4.1.2.13). Catalysed by fructose-bisphosphate aldolase, class II: fba (LG409_00285).
  D-Glyceraldehyde 3-phosphate <=> Glycerone phosphate (R01015, EC 5.3.1.1). Catalysed by triosephosphate isomerase (TIM): tpiA (LG409_01740).
  D-Glyceraldehyde 3-phosphate <=> 3-Phospho-D-glyceroyl phosphate. D-Glyceraldehyde 3-phosphate + Orthophosphate + NAD+ <=> 3-Phospho-D-glyceroyl phosphate + NADH + H+ (R01061, EC 1.2.1.12). Catalysed by glyceraldehyde 3-phosphate dehydrogenase (phosphorylating): gap (LG409_10765).
  D-Glyceraldehyde 3-phosphate + D-Fructose 6-phosphate <=> D-Erythrose 4-phosphate + D-Xylulose 5-phosphate. D-Fructose 6-phosphate + D-Glyceraldehyde 3-phosphate <=> D-Erythrose 4-phosphate + D-Xylulose 5-phosphate (R01067, EC 2.2.1.1). Catalysed by transketolase: tkt (LG409_00310).
  D-Glyceraldehyde 3-phosphate + Sedoheptulose 7-phosphate <=> D-Xylulose 5-phosphate + D-Ribose 5-phosphate. Sedoheptulose 7-phosphate + D-Glyceraldehyde 3-phosphate <=> D-Ribose 5-phosphate + D-Xylulose 5-phosphate (R01641, EC 2.2.1.1). Catalysed by transketolase: tkt.
  D-Ribose 5-phosphate <=> 5-Phospho-alpha-D-ribose 1-diphosphate. ATP + D-Ribose 5-phosphate <=> AMP + 5-Phospho-alpha-D-ribose 1-diphosphate (R01049, EC 2.7.6.1). Catalysed by ribose-phosphate pyrophosphokinase: LG409_11740.
  D-Ribose 5-phosphate <=> D-Ribulose 5-phosphate (R01056, EC 5.3.1.6). Catalysed by ribose 5-phosphate isomerase A: rpiA (LG409_00140).
  D-Glyceraldehyde 3-phosphate + Sedoheptulose 7-phosphate <=> D-Erythrose 4-phosphate + D-Fructose 6-phosphate. Sedoheptulose 7-phosphate + D-Glyceraldehyde 3-phosphate <=> D-Erythrose 4-phosphate + D-Fructose 6-phosphate (R08575, EC 2.2.1.2). Catalysed by transaldolase: tal (LG409_11230).
  2-Oxoadipate <=> Glutaryl-CoA. 2-Oxoadipate + CoA + NAD+ <=> Glutaryl-CoA + CO2 + NADH + H+ (R01933, EC 1.2.1.-). Catalysed by dihydrolipoyl dehydrogenase: lpdA; 2-oxoglutarate dehydrogenase E2 component (dihydrolipoamide succinyltransferase): odhB.
  Indole <=> L-Tryptophan. L-Serine + Indole <=> L-Tryptophan + H2O (R00674, EC 4.2.1.20). Catalysed by tryptophan synthase alpha chain: trpA.
  S-Adenosyl-L-methionine <=> S-Adenosylmethioninamine. S-Adenosyl-L-methionine + H+ <=> S-Adenosylmethioninamine + CO2 (R00178, EC 4.1.1.50). Catalysed by S-adenosylmethionine decarboxylase: speD (LG409_04185).
  Urea-1-carboxylate <=> CO2. Urea-1-carboxylate + H2O <=> 2 CO2 + 2 Ammonia (R00005, EC 3.5.1.54). Catalysed by allophanate hydrolase: atzF (LG409_06630).
  L-Arginine <=> Agmatine. L-Arginine <=> Agmatine + CO2 (R00566, EC 4.1.1.19). Catalysed by arginine decarboxylase: speA (LG409_02850).
  Agmatine <=> Putrescine. Agmatine + H2O <=> Putrescine + Urea (R01157, EC 3.5.3.11). Catalysed by agmatinase: speB (LG409_16955).
  (S)-Malate <=> Oxaloacetate. (S)-Malate + Quinone <=> Oxaloacetate + Hydroquinone (R00361, EC 1.1.5.4). Catalysed by malate dehydrogenase (quinone): mqo (LG409_05085).
  (S)-Malate <=> Fumarate. (S)-Malate <=> Fumarate + H2O (R01082, EC 4.2.1.2). Catalysed by fumarate hydratase, class I: LG409_08690.
  D-Glucose 1-phosphate <=> alpha-D-Glucose 6-phosphate (R00959, EC 5.4.2.2). Catalysed by phosphoglucomutase: pgm (LG409_06280).
  alpha-D-Glucose 6-phosphate <=> beta-D-Glucose 6-phosphate (R02739, EC 5.3.1.9). Catalysed by glucose-6-phosphate isomerase: pgi (LG409_06285), pgi (LG409_06580), pgi (LG409_10800).
  beta-D-Glucose 6-phosphate <=> D-Glucono-1,5-lactone 6-phosphate. beta-D-Glucose 6-phosphate + NADP+ <=> D-Glucono-1,5-lactone 6-phosphate + NADPH + H+ (R02736, EC 1.1.1.363, 1.1.1.49). Catalysed by glucose-6-phosphate 1-dehydrogenase: zwf (LG409_10660).
  D-Glucono-1,5-lactone 6-phosphate <=> 6-Phospho-D-gluconate. D-Glucono-1,5-lactone 6-phosphate + H2O <=> 6-Phospho-D-gluconate (R02035, EC 3.1.1.31). Catalysed by 6-phosphogluconolactonase: pgl (LG409_10655).
  beta-D-Glucose 6-phosphate <=> D-Glucono-1,5-lactone 6-phosphate. beta-D-Glucose 6-phosphate + NAD+ <=> D-Glucono-1,5-lactone 6-phosphate + NADH + H+ (R10907, EC 1.1.1.363). Catalysed by glucose-6-phosphate 1-dehydrogenase: zwf.
  alpha-D-Glucose 6-phosphate <=> beta-D-Fructose 6-phosphate (R02740, EC 5.3.1.9). Catalysed by glucose-6-phosphate isomerase: pgi.
  alpha-D-Glucose 6-phosphate <=> D-Fructose 6-phosphate (R13199, EC 5.3.1.9). Catalysed by glucose-6-phosphate isomerase: pgi.
  D-Glucose 1-phosphate <=> D-Glucose 6-phosphate (R08639, EC 5.4.2.2). Catalysed by phosphoglucomutase: pgm.
  D-Glucose 6-phosphate <=> D-Glucose. ATP + D-Glucose <=> ADP + D-Glucose 6-phosphate (R00299, EC 2.7.1.2). Catalysed by glucokinase: glk (LG409_10630).
  D-Gluconic acid <=> 6-Phospho-D-gluconate. ATP + D-Gluconic acid <=> ADP + 6-Phospho-D-gluconate (R01737, EC 2.7.1.12). Catalysed by gluconokinase: LG409_13170.
  D-Glucose 6-phosphate <=> D-Fructose 6-phosphate (R00771, EC 5.3.1.9). Catalysed by glucose-6-phosphate isomerase: pgi.
  myo-Inositol <=> 2,4,6/3,5-Pentahydroxycyclohexanone. myo-Inositol + NAD+ <=> 2,4,6/3,5-Pentahydroxycyclohexanone + NADH + H+ (R01183, EC 1.1.1.18). Catalysed by myo-inositol 2-dehydrogenase / D-chiro-inositol 1-dehydrogenase: iolG (LG409_16760).
  L-Homoserine <=> O-Succinyl-L-homoserine. Succinyl-CoA + L-Homoserine <=> CoA + O-Succinyl-L-homoserine (R01777, EC 2.3.1.46). Catalysed by homoserine O-acetyltransferase/O-succinyltransferase: LG409_14660.
  Succinate <=> Succinyl-CoA. ATP + Succinate + CoA <=> ADP + Orthophosphate + Succinyl-CoA (R00405, EC 6.2.1.5). Catalysed by succinyl-CoA synthetase alpha subunit: sucD (LG409_12865); succinyl-CoA synthetase beta subunit: sucC (LG409_12870).
  Succinate <=> Fumarate. Quinone + Succinate <=> Hydroquinone + Fumarate (R02164, EC 1.3.5.1). Catalysed by succinate dehydrogenase flavoprotein subunit: sdhA (LG409_12895); succinate dehydrogenase cytochrome b subunit: sdhC (LG409_12905); succinate dehydrogenase membrane anchor subunit: sdhD (LG409_12900); succinate dehydrogenase flavoprotein subunit: frdA (LG409_16435).
  L-Threonine <=> 2-Oxobutanoate. L-Threonine <=> 2-Oxobutanoate + Ammonia (R00996, EC 4.3.1.19). Catalysed by threonine dehydratase: ilvA.
  Penicillin <=> Penicilloic acid. Penicillin + H2O <=> Penicilloic acid (R06363, EC 3.5.2.6). Catalysed by beta-lactamase class A: LG409_15805.
  Fe-coproporphyrin III <=> Coproporphyrin III. Fe-coproporphyrin III + 2 H+ <=> Coproporphyrin III + Fe2+ (R11329, EC 4.99.1.9). Catalysed by protoporphyrin/coproporphyrin ferrochelatase: hemH.
  Aminofructose 6-phosphate <=> Iminoerythrose 4-phosphate. Aminofructose 6-phosphate + D-Ribose 5-phosphate <=> Iminoerythrose 4-phosphate + Sedoheptulose 7-phosphate (R06590, EC 2.2.1.1). Catalysed by transketolase: tkt.
  AMP <=> ADP. ATP + AMP <=> 2 ADP (R00127, EC 2.7.4.3). Catalysed by adenylate kinase: adk (LG409_03310).
  IMP <=> 1-(5'-Phosphoribosyl)-5-formamido-4-imidazolecarboxamide. IMP + H2O <=> 1-(5'-Phosphoribosyl)-5-formamido-4-imidazolecarboxamide (R01127, EC 3.5.4.10). Catalysed by phosphoribosylaminoimidazolecarboxamide formyltransferase / IMP cyclohydrolase: purH (LG409_08210).
  IMP <=> Xanthosine 5'-phosphate. IMP + NAD+ + H2O <=> Xanthosine 5'-phosphate + NADH + H+ (R01130, EC 1.1.1.205). Catalysed by IMP dehydrogenase: guaB (LG409_14265).
  Xanthosine 5'-phosphate <=> Xanthine. Xanthosine 5'-phosphate + Diphosphate <=> Xanthine + 5-Phospho-alpha-D-ribose 1-diphosphate (R02142, EC 2.4.2.22). Catalysed by xanthine phosphoribosyltransferase: gpt (LG409_09745).
  Xanthosine 5'-phosphate <=> Xanthosine. Xanthosine 5'-phosphate + H2O <=> Xanthosine + Orthophosphate (R02719, EC 3.1.3.5). Catalysed by 5'/3'-nucleotidase: surE (LG409_04150).
  Xanthosine <=> Xanthine. Xanthosine + Orthophosphate <=> Xanthine + alpha-D-Ribose 1-phosphate (R02297, EC 2.4.2.1). Catalysed by purine-nucleoside phosphorylase: deoD (LG409_13670).
  Sulfate <=> Adenylyl sulfate. ATP + Sulfate <=> Diphosphate + Adenylyl sulfate (R00529, EC 2.7.7.4). Catalysed by sulfate adenylyltransferase subunit 1: cysN (LG409_06520); sulfate adenylyltransferase subunit 2: cysD (LG409_06515).
  N-Acetylornithine <=> L-Ornithine. N-Acetylornithine + H2O <=> Acetate + L-Ornithine (R00669, EC 3.5.1.16). Catalysed by acetylornithine deacetylase: argE (LG409_01375).
  Ethanol <=> Acetaldehyde. Ethanol + NAD+ <=> Acetaldehyde + NADH + H+ (R00754, EC 1.1.1.1). Catalysed by S-(hydroxymethyl)glutathione dehydrogenase / alcohol dehydrogenase: LG409_04305; alcohol dehydrogenase, propanol-preferring: adhP (LG409_03765).
  5-Phosphoribosylamine <=> 5-Phospho-alpha-D-ribose 1-diphosphate. 5-Phosphoribosylamine + Diphosphate + L-Glutamate <=> L-Glutamine + 5-Phospho-alpha-D-ribose 1-diphosphate + H2O (R01072, EC 2.4.2.14). Catalysed by amidophosphoribosyltransferase: purF (LG409_09890).
  Butanoyl-CoA <=> Crotonoyl-CoA. Butanoyl-CoA + NAD+ <=> Crotonoyl-CoA + NADH + H+ (R01171, EC 1.3.1.44). Catalysed by enoyl-[acyl-carrier protein] reductase / trans-2-enoyl-CoA reductase (NAD+): LG409_04745.
  beta-D-Glucose <=> beta-D-Glucose 6-phosphate. ATP + beta-D-Glucose <=> ADP + beta-D-Glucose 6-phosphate (R01600, EC 2.7.1.2). Catalysed by glucokinase: glk.
  Apo-[acyl-carrier protein] <=> Acyl-carrier protein. CoA + Apo-[acyl-carrier protein] <=> Adenosine 3',5'-bisphosphate + Acyl-carrier protein (R01625, EC 2.7.8.7). Catalysed by holo-[acyl-carrier protein] synthase: acpS (LG409_07550).
  alpha-D-Glucose <=> alpha-D-Glucose 6-phosphate. ATP + alpha-D-Glucose <=> ADP + alpha-D-Glucose 6-phosphate (R01786, EC 2.7.1.2). Catalysed by glucokinase: glk.
  (S)-3-Hydroxybutanoyl-CoA <=> Acetoacetyl-CoA. (S)-3-Hydroxybutanoyl-CoA + NAD+ <=> Acetoacetyl-CoA + NADH + H+ (R01975, EC 1.1.1.35). Catalysed by 3-hydroxyacyl-CoA dehydrogenase / enoyl-CoA hydratase / 3-hydroxybutyryl-CoA epimerase / enoyl-CoA isomerase: fadB (LG409_11015).
  N-Acetylornithine <=> N-Acetyl-L-glutamate 5-semialdehyde. N-Acetylornithine + 2-Oxoglutarate <=> N-Acetyl-L-glutamate 5-semialdehyde + L-Glutamate (R02283, EC 2.6.1.11). Catalysed by acetylornithine/N-succinyldiaminopimelate aminotransferase: LG409_04760.
  (S)-3-Hydroxybutanoyl-CoA <=> Crotonoyl-CoA. (S)-3-Hydroxybutanoyl-CoA <=> Crotonoyl-CoA + H2O (R03026, EC 4.2.1.17). Catalysed by 3-hydroxyacyl-CoA dehydrogenase / enoyl-CoA hydratase / 3-hydroxybutyryl-CoA epimerase / enoyl-CoA isomerase: fadB.
  Links (S)-2-Methylbutanoyl-CoA and CoA. (S)-2-Methylbutanoyl-CoA + Enzyme N6-(dihydrolipoyl)lysine <=> CoA + [Dihydrolipoyllysine-residue (2-methylpropanoyl)transferase] S-(2-methylbutanoyl)dihydrolipoyllysine (R03174, EC 2.3.1.168). Catalysed by 2-oxoisovalerate dehydrogenase E2 component (dihydrolipoyl transacylase): LG409_09275.
  5-Phosphoribosylamine <=> 5'-Phosphoribosylglycinamide. ATP + 5-Phosphoribosylamine + Glycine <=> ADP + Orthophosphate + 5'-Phosphoribosylglycinamide (R04144, EC 6.3.4.13). Catalysed by phosphoribosylamine---glycine ligase: purD (LG409_05635).
  5'-Phosphoribosylglycinamide <=> 5'-Phosphoribosyl-N-formylglycinamide. 10-Formyltetrahydrofolate + 5'-Phosphoribosylglycinamide <=> Tetrahydrofolate + 5'-Phosphoribosyl-N-formylglycinamide (R04325, EC 2.1.2.2). Catalysed by phosphoribosylglycinamide formyltransferase 1: purN (LG409_09825).
  5'-Phosphoribosyl-N-formylglycinamide <=> 2-(Formamido)-N1-(5'-phosphoribosyl)acetamidine. ATP + 5'-Phosphoribosyl-N-formylglycinamide + L-Glutamine + H2O <=> ADP + Orthophosphate + 2-(Formamido)-N1-(5'-phosphoribosyl)acetamidine + L-Glutamate (R04463, EC 6.3.5.3). Catalysed by phosphoribosylformylglycinamidine synthase: purL (LG409_03205).
  2-(Formamido)-N1-(5'-phosphoribosyl)acetamidine <=> Aminoimidazole ribotide. ATP + 2-(Formamido)-N1-(5'-phosphoribosyl)acetamidine <=> ADP + Orthophosphate + Aminoimidazole ribotide (R04208, EC 6.3.3.1). Catalysed by phosphoribosylformylglycinamidine cyclo-ligase: purM (LG409_09820).
  5-Carboxyamino-1-(5-phospho-D-ribosyl)imidazole <=> 1-(5-Phospho-D-ribosyl)-5-amino-4-imidazolecarboxylate (R07405, EC 5.4.99.18). Catalysed by 5-(carboxyamino)imidazole ribonucleotide mutase: purE (LG409_05340).
  1-(5'-Phosphoribosyl)-5-amino-4-(N-succinocarboxamide)-imidazole <=> 1-(5'-Phosphoribosyl)-5-amino-4-imidazolecarboxamide. 1-(5'-Phosphoribosyl)-5-amino-4-(N-succinocarboxamide)-imidazole <=> Fumarate + 1-(5'-Phosphoribosyl)-5-amino-4-imidazolecarboxamide (R04559, EC 4.3.2.2). Catalysed by adenylosuccinate lyase: purB (LG409_12710).
  1-(5'-Phosphoribosyl)-5-amino-4-imidazolecarboxamide <=> 1-(5'-Phosphoribosyl)-5-formamido-4-imidazolecarboxamide. 10-Formyltetrahydrofolate + 1-(5'-Phosphoribosyl)-5-amino-4-imidazolecarboxamide <=> Tetrahydrofolate + 1-(5'-Phosphoribosyl)-5-formamido-4-imidazolecarboxamide (R04560, EC 2.1.2.3). Catalysed by phosphoribosylaminoimidazolecarboxamide formyltransferase / IMP cyclohydrolase: purH.
  (2S,3S)-3-Hydroxy-2-methylbutanoyl-CoA <=> 2-Methylacetoacetyl-CoA. (2S,3S)-3-Hydroxy-2-methylbutanoyl-CoA + NAD+ <=> 2-Methylacetoacetyl-CoA + NADH + H+ (R04203, EC 1.1.1.35). Catalysed by 3-hydroxyacyl-CoA dehydrogenase / enoyl-CoA hydratase / 3-hydroxybutyryl-CoA epimerase / enoyl-CoA isomerase: fadB.
  (2S,3S)-3-Hydroxy-2-methylbutanoyl-CoA <=> 2-Methylbut-2-enoyl-CoA. (2S,3S)-3-Hydroxy-2-methylbutanoyl-CoA <=> 2-Methylbut-2-enoyl-CoA + H2O (R04204, EC 4.2.1.17). Catalysed by 3-hydroxyacyl-CoA dehydrogenase / enoyl-CoA hydratase / 3-hydroxybutyryl-CoA epimerase / enoyl-CoA isomerase: fadB.
  2-Octaprenyl-6-methoxy-1,4-benzoquinone <=> 2-Octaprenyl-3-methyl-6-methoxy-1,4-benzoquinone. 2-Octaprenyl-6-methoxy-1,4-benzoquinone + S-Adenosyl-L-methionine <=> 2-Octaprenyl-3-methyl-6-methoxy-1,4-benzoquinone + S-Adenosyl-L-homocysteine (R04990). Catalysed by demethylmenaquinone methyltransferase / 2-methoxy-6-polyprenyl-1,4-benzoquinol methylase: ubiE.
  2-Octaprenyl-3-methyl-5-hydroxy-6-methoxy-1,4-benzoquinone <=> Ubiquinone-8. 2-Octaprenyl-3-methyl-5-hydroxy-6-methoxy-1,4-benzoquinone + S-Adenosyl-L-methionine <=> Ubiquinone-8 + S-Adenosyl-L-homocysteine (R05614, EC 2.1.1.64). Catalysed by 2-polyprenyl-6-hydroxyphenyl methylase / 3-demethylubiquinone-9 3-methyltransferase: ubiG.
  Sucrose <=> D-Fructose. Sucrose + H2O <=> D-Fructose + D-Glucose (R00801, EC 3.2.1.20). Catalysed by alpha-glucosidase: LG409_10720.
  (S)-3-Methyl-2-oxopentanoic acid + Enzyme N6-(lipoyl)lysine <=> [Dihydrolipoyllysine-residue (2-methylpropanoyl)transferase] S-(2-methylbutanoyl)dihydrolipoyllysine + CO2 (R04225, EC 1.2.4.4). Catalysed by 2-oxoisovalerate dehydrogenase E1 component subunit alpha: LG409_09285.
  Enzyme N6-(dihydrolipoyl)lysine + NAD+ <=> Enzyme N6-(lipoyl)lysine + NADH + H+ (R07618, EC 1.8.1.4). Catalysed by dihydrolipoyl dehydrogenase: lpdA.

## Other genes on the map
  plsX (LG409_07320): phosphate acyltransferase [K03621; EC 2.3.1.274]

## Modules complete in this genome
  Valine/isoleucine biosynthesis, pyruvate => valine / 2-oxobutanoate => isoleucine (M00019)
  Shikimate pathway, phosphoenolpyruvate + erythrose-4P => chorismate (M00022)
  Tryptophan biosynthesis, chorismate => tryptophan (M00023)
  Riboflavin biosynthesis, plants and bacteria, GTP => riboflavin/FMN/FAD (M00125)
  Histidine biosynthesis, PRPP => histidine (M00026)
  Glyoxylate cycle (M00012)
  Ubiquinone biosynthesis, prokaryotes, chorismate (+ polyprenyl-PP) => ubiquinol (M00117)
  Pantothenate biosynthesis, valine/L-aspartate => pantothenate (M00119)
  Heme biosynthesis, plants and bacteria, glutamate => heme (M00121)
  Leucine biosynthesis, 2-oxoisovalerate => 2-oxoisocaproate (M00432)
  dTDP-L-Rha biosynthesis, Glc-1P => dTDP-L-Rha (M00793)
  Achromobactin biosynthesis, serine + citrate => achromobactin (M01058)
